Biosynthesis of unsaturated fatty acids in Citrobacter freundii
Subsystem of 546.470 (emmamglass/ProbioticsAndWomensHealth), a genome-scale metabolic model of Citrobacter freundii. It holds 3 reactions and 14 genes.
The model file names no subsystems; reactions are grouped by the subsystem or pathway that their identifiers have in BiGG, VMH, KEGG or MetaCyc, so a group may be only a fragment of its pathway.
Gene identifiers with a prefix, such as ilo:IL0093, appear to be sequence matches in KEGG and can belong to other species.

- 3-Oxostearoyl-CoA + NADPH + H+ <-> 3-Hydroxystearoyl-CoA + NADP in the cytosol. rxn07573 (EC 1.1.1.-), encoded by ilo:IL0093 or cyo:CD187_14465 or plw:D5F53_31075 or echg:FY206_07150 or csq:CSCA_0648 or dwd:DSCW_59070 or vim:GWK91_00290 or ast:Asulf_00050 or tma:TM1724 or cfd:CFNIH1_14370 or pib:BBD41_27920 or talb:FTW19_20795.
- (6Z,9Z,12Z,15Z,18Z,21Z)-3-Hydroxytetracosahexa-6,9,12,15,18,21- enoyl-CoA <-> (2E,6Z,9Z,12Z,15Z,18Z,21Z)-Tetracosahepta-2,6,9,12,15,18,21-enoyl- CoA + H2O in the cytosol. rxn07725 (EC 4.2.1.-), encoded by cpot:FOB25_18625 or cpot:FOB25_10780.
- (6Z,9Z,12Z,15Z,18Z)-3-Hydroxytetracosapenta-6,9,12,15,18-enoyl-CoA <-> (2E,6Z,9Z,12Z,15Z,18Z)-Tetracosahexa-2,6,9,12,15,18-enoyl-CoA + H2O in the cytosol. rxn07741 (EC 4.2.1.-), encoded by cpot:FOB25_18625 or cpot:FOB25_10780.